One subsystem of AGORA2 Bacillus cereus MSX A1, a genome-scale metabolic model of Bacillus cereus MSX A1, version 2.01: 34 reactions and 24 genes.

1. S-Adenosyl-L-methionine:Anhalonidine O-methyltransferase
   Anhalonidine + S-Adenosyl-L-methionine ⇌ S-Adenosyl-L-homocysteine + Anhalonine + H+  (cytosol)
   Genes: II5_RS18845 or WP_000444387.1

2. S-adenosyl-L-methionine:aklanonate O-methyltransferase
   Aklanonic acid + S-Adenosyl-L-methionine ⇌ S-Adenosyl-L-homocysteine + Aklanonic acid methyl ester  (cytosol)
   Genes: II5_RS18845 or WP_000444387.1

3. S-Adenosyl-L-methionine:zymosterol C-methyltransferase
   S-Adenosyl-L-methionine + zymosterol ⇌ S-Adenosyl-L-homocysteine + Fecosterol + H+  (cytosol)
   Genes: WP_000679602.1 or II5_RS13880

4. S-Adenosyl-L-methionine: Cycloartenol Methyltransferase
   S-Adenosyl-L-methionine + Cycloartenol ⇌ 24-Methylenecycloartanol + S-Adenosyl-L-homocysteine + H+  (cytosol)
   Genes: WP_000679602.1 or II5_RS13880

5. S-Adenosyl-L-methionine:D-cathine N-methyltransferase
   S-Adenosyl-L-methionine + Cathine ⇌ S-Adenosyl-L-homocysteine + H+ + (+)-Pseudoephedrine  (cytosol)
   Genes: II5_RS18845 or WP_000444387.1

6. S-adenosyl-L-methionine:4-demethylpremithramycinone O-methyltransferase
   4-Demethylpremithramycinone + S-Adenosyl-L-methionine ⇌ S-Adenosyl-L-homocysteine + H+ + Premithramycinone  (cytosol)
   Genes: WP_000444387.1 or II5_RS18845

7. S-adenosyl-L-methionine:demethylspheroidene O-methyltransferase
   S-Adenosyl-L-methionine + Hydroxyspirilloxanthin ⇌ S-Adenosyl-L-homocysteine + H+ + Spirilloxanthin  (cytosol)
   Genes: II5_RS18845 or WP_000444387.1

8. S-adenosyl-L-methionine:demethylspheroidene O-methyltransferase
   3,4-Dehydrorhodopin + S-Adenosyl-L-methionine ⇌ S-Adenosyl-L-homocysteine + Anhydrorhodovibrin + H+  (cytosol)
   Genes: WP_000444387.1 or II5_RS18845

9. S-adenosyl-L-methionine:demethylspheroidene O-methyltransferase
   S-Adenosyl-L-methionine + Demethylspheroidene ⇌ S-Adenosyl-L-homocysteine + H+ + Spheroidene  (cytosol)
   Genes: WP_000444387.1 or II5_RS18845

10. S-adenosyl-L-methionine:demethylspheroidene O-methyltransferase
   3,4-Dihydrorhodovibrin + S-Adenosyl-L-methionine ⇌ S-Adenosyl-L-homocysteine + H+ + 3,4,3,4-Tetrahydrospirilloxanthin  (cytosol)
   Genes: WP_000444387.1 or II5_RS18845

11. S-adenosyl-L-methionine:demethylspheroidene O-methyltransferase
   S-Adenosyl-L-methionine + Rhodopin ⇌ 3,4-Dihydroanhydrorhodovibrin + S-Adenosyl-L-homocysteine + H+  (cytosol)
   Genes: WP_000444387.1 or II5_RS18845

12. S-Adenosyl-L-methionine: Floramultine O-methyltransferase
   S-Adenosyl-L-methionine + Floramultine ⇌ S-Adenosyl-L-homocysteine + H+ + Kreysigine  (cytosol)
   Genes: II5_RS18845 or WP_000444387.1

13. S-Adenosyl-L-methionine: 2-Hexaprenyl-6-methoxy-1,4-benzoquinone methyltransferase
   2-Hexaprenyl-6-methoxy-1,4-benzoquinone + S-Adenosyl-L-methionine ⇌ 2-Hexaprenyl-3-methyl-6-methoxy-1,4-benzoquinone + S-Adenosyl-L-homocysteine + H+  (cytosol)
   Genes: WP_000444387.1 or II5_RS18845

14. S-Adenosyl-L-methionine: 2-Hexaprenyl-6-hydroxyphenol methyltransferase
   2-Hexaprenyl-6-hydroxyphenol + S-Adenosyl-L-methionine ⇌ 2-Hexaprenyl-6-methoxyphenol + S-Adenosyl-L-homocysteine + H+  (cytosol)
   Genes: II5_RS18845 or WP_000444387.1

15. S-Adenosyl-L-methionine:Isoandrocymbine O-methyltransferase
   S-Adenosyl-L-methionine + Isoandrocymbine ⇌ S-Adenosyl-L-homocysteine + H+ + O-Methylandrocymbine  (cytosol)
   Genes: II5_RS18845 or WP_000444387.1

16. S-adenosyl-L-methionine:juvenile hormone III acid O-methyltransferase
   S-Adenosyl-L-methionine + Juvenile hormone III acid ⇌ S-Adenosyl-L-homocysteine + Juvenile hormone III  (cytosol)
   Genes: WP_000444387.1 or II5_RS18845

17. S-adenosyl-L-methionine:2-methyl-6-phytyl-1,4-benzoquinol C3-methyltransferase
   2-Methyl-6-phytylquinol + S-Adenosyl-L-methionine ⇌ 2,3-Dimethyl-5-phytylquinol + S-Adenosyl-L-homocysteine + H+  (cytosol)
   Genes: WP_000444387.1 or II5_RS18845

18. S-adenosyl-L-methionine:16-methoxy-2,3-dihydro-3-hydroxytabersonine N-methyltransferase
   16-Methoxy-2,3-dihydro-3-hydroxytabersonine + S-Adenosyl-L-methionine ⇌ S-Adenosyl-L-homocysteine + Deacetoxyvindoline + H+  (cytosol)
   Genes: II5_RS17180 or WP_000851105.1

19. S-Adenosyl-L-methionine:norephedrine N-methyltransferase
   S-Adenosyl-L-methionine + Norephedrine ⇌ S-Adenosyl-L-homocysteine + Ephedrine + H+  (cytosol)
   Genes: II5_RS18845 or WP_000444387.1

20. S-adenosyl-L-methionine:nogalonic-acid O-methyltransferase
   S-Adenosyl-L-methionine + Nogalonic acid ⇌ S-Adenosyl-L-homocysteine + Nogalonic acid methyl ester  (cytosol)
   Genes: II5_RS18845 or WP_000444387.1

21. Deoxylimonate A-ring-lactonohydrolase
   Deoxylimonate + H2O ⇌ Deoxylimononic acid D-ring-lactone + H+  (cytosol)
   Genes: II5_RS15900 or II5_RS00780

22. Gamma-Coniceine reductase
   gamma-Coniceine + NADPH ⇌ Coniine + NADP+  (cytosol)
   Genes: WP_000259555.1

23. hydroxycinnamoyl-CoA:anthocyanidin 3,5-diglucoside 5-O-glucoside-6-O-hydroxycinnamoyltransferase
   Caffeoyl-CoA + Pelargonidin 3,5-di-beta-D-glucoside ⇌ CoA + H+ + Pelargonidin 3-glucoside 5-caffeoylglucoside  (cytosol)
   Genes: II5_RS24940

24. hydroxycinnamoyl-CoA:anthocyanidin 3,5-diglucoside 5-O-glucoside-6-O-hydroxycinnamoyltransferase
   Caffeoyl-CoA + Delphinidin 3,5-diglucoside ⇌ CoA + Delphinidin 3-glucoside 5-caffoyl-glucoside + H+  (cytosol)
   Genes: II5_RS24940

25. hydroxycinnamoyl-CoA:anthocyanidin 3,5-diglucoside 5-O-glucoside-6-O-hydroxycinnamoyltransferase
   4-coumaroyl-CoA(4-) + Pelargonidin 3,5-di-beta-D-glucoside ⇌ Pelargonidin 3-O-beta-D-glucoside 5-O-(6-coumaroyl-beta-D-glucoside) + CoA  (cytosol)
   Genes: II5_RS24940

26. hydroxycinnamoyl-CoA:anthocyanidin 3,5-diglucoside 5-O-glucoside-6-O-hydroxycinnamoyltransferase
   4-coumaroyl-CoA(4-) + Delphinidin 3,5-diglucoside ⇌ Delphinidin 3-O-beta-D-glucoside 5-O-(6-coumaroyl-beta-D-glucoside) + CoA  (cytosol)
   Genes: II5_RS24940

27. hydroxycinnamoyl-CoA:anthocyanidin 3,5-diglucoside 5-O-glucoside-6-O-hydroxycinnamoyltransferase
   Caffeoyl-CoA + Cyanin ⇌ Cyanidin 3-glucoside 5-caffeoylglucoside + CoA + H+  (cytosol)
   Genes: II5_RS24940

28. hydroxycinnamoyl-CoA:anthocyanidin 3,5-diglucoside 5-O-glucoside-6-O-hydroxycinnamoyltransferase
   4-coumaroyl-CoA(4-) + Cyanin ⇌ Cyanidin 3-O-beta-D-glucoside 5-O-(6-coumaroyl-beta-D-glucoside) + CoA  (cytosol)
   Genes: II5_RS24940

29. Kievitone-hydrate hydro-lyase
   Kievitone hydrate ⇌ H2O + Kievitone  (cytosol)
   Genes: II5_RS07000

30. (R)-mandelate:NAD+ 2-oxidoreductase
   NAD+ + (R)-Mandelate ⇌ Benzoylformate + H+ + NADH  (cytosol)
   Genes: II5_RS13045 or WP_000591714.1 or II5_RS06020 or WP_000414846.1

31. (R)-(+)-Citronellal:NAD+ Oxidoreductase
   H2O + NAD+ + (R)-(+)-Citronellal ⇌ Citronellate + 2 H+ + NADH  (cytosol)
   Genes: WP_000414846.1 or II5_RS06020 or II5_RS13045 or WP_000591714.1

32. (S)-(-)-Citronellal:NAD+ Oxidoreductase
   H2O + NAD+ + (S)-3,7-Dimethyloct-6-enal ⇌ Citronellate + 2 H+ + NADH  (cytosol)
   Genes: II5_RS13045 or WP_000591714.1 or WP_000414846.1 or II5_RS06020

33. violaxanthin-neoxanthin isomerase (epoxide-opening)
   Violaxanthin ⇌ Neoxanthin  (cytosol)
   Genes: WP_000871144.1 or WP_001166480.1 or WP_000208294.1 or II5_RS12805 or WP_001042048.1 or WP_000721052.1 or WP_000703092.1 or WP_000134944.1 or WP_000109173.1

34. violaxanthin-neoxanthin isomerase (epoxide-opening)
   9-cis-Neoxanthin ⇌ 9-cis-Violaxanthin  (cytosol)
   Genes: II5_RS12805 or WP_000721052.1 or WP_001042048.1 or WP_001166480.1 or WP_000871144.1 or WP_000208294.1 or WP_000134944.1 or WP_000109173.1 or WP_000703092.1

Subsystem: Flavonoid, isoflavonoid, and polyphenol metabolism